One subsystem of EMBL GEMs Brevundimonas bacteroides DSM 4726, a genome-scale metabolic model of Brevundimonas bacteroides DSM 4726: 14 reactions and 1 gene.
The model file names no subsystems; reactions are grouped by the subsystem or pathway that their identifiers have in BiGG, VMH, KEGG or MetaCyc, so a group may be only a fragment of its pathway.

- CoA + C10:0-Medium-chain length Polyhydroxyalkanoate. → (R)-Hydroxydecanoyl-CoA + Medium-chain length Polyhydroxyalkanoate growing. in the cytosol. DPHAPC100, no gene assigned.
- (R)-Hydroxydecanoyl-CoA + Medium-chain length Polyhydroxyalkanoate growing. → CoA + C10:0-Medium-chain length Polyhydroxyalkanoate. in the cytosol. PHAPC100, encoded by WP_035294059.1.
- (R)-3-Hydroxydodecanoyl-CoA + Medium-chain length Polyhydroxyalkanoate growing. → CoA + C12:0-Medium-chain length Polyhydroxyalkanoate. in the cytosol. PHAPC120, encoded by WP_035294059.1.
- CoA + C12:0-Medium-chain length Polyhydroxyalkanoate. → (R)-3-Hydroxydodecanoyl-CoA + Medium-chain length Polyhydroxyalkanoate growing. in the cytosol. DPHAPC120, no gene assigned.
- (R)-Hydroxydodecanoyl-5-en-CoA + Medium-chain length Polyhydroxyalkanoate growing. → CoA + C12:1-Medium-chain length Polyhydroxyalkanoate. in the cytosol. PHAPC121, encoded by WP_035294059.1.
- CoA + C12:1-Medium-chain length Polyhydroxyalkanoate. → (R)-Hydroxydodecanoyl-5-en-CoA + Medium-chain length Polyhydroxyalkanoate growing. in the cytosol. DPHAPC121, no gene assigned.
- (R)-3-hydroxytetradecanoyl-coa + Medium-chain length Polyhydroxyalkanoate growing. → CoA + C14:0-Medium-chain length Polyhydroxyalkanoate. in the cytosol. PHAPC140, encoded by WP_035294059.1.
- CoA + C14:0-Medium-chain length Polyhydroxyalkanoate. → (R)-3-hydroxytetradecanoyl-coa + Medium-chain length Polyhydroxyalkanoate growing. in the cytosol. DPHAPC140, no gene assigned.
- (R)-3-hydroxy-cis-myristol-7-eoyl-CoA + Medium-chain length Polyhydroxyalkanoate growing. → CoA + C14:1-Medium-chain length Polyhydroxyalkanoate. in the cytosol. PHAPC141, encoded by WP_035294059.1.
- CoA + C14:1-Medium-chain length Polyhydroxyalkanoate. → (R)-3-hydroxy-cis-myristol-7-eoyl-CoA + Medium-chain length Polyhydroxyalkanoate growing. in the cytosol. DPHAPC141, no gene assigned.
- (R)-Hydroxyhexanoyl-CoA + Medium-chain length Polyhydroxyalkanoate growing. → CoA + C6:0-Medium-chain length Polyhydroxyalkanoate in the cytosol. PHAPC60, encoded by WP_035294059.1.
- CoA + C6:0-Medium-chain length Polyhydroxyalkanoate → (R)-Hydroxyhexanoyl-CoA + Medium-chain length Polyhydroxyalkanoate growing. in the cytosol. DPHAPC60, no gene assigned.
- (R)-Hydroxyoctanoyl-CoA + Medium-chain length Polyhydroxyalkanoate growing. → CoA + C8:0-Medium-chain length Polyhydroxyalkanoate. in the cytosol. PHAPC80, encoded by WP_035294059.1.
- CoA + C8:0-Medium-chain length Polyhydroxyalkanoate. → (R)-Hydroxyoctanoyl-CoA + Medium-chain length Polyhydroxyalkanoate growing. in the cytosol. DPHAPC80, no gene assigned.

Subsystem: PHAs Metabolism